Pathway: Degradation of aromatic compounds - Eublepharis macularius (Leopard gecko)
KEGG pathway emc01220
Organism: Eublepharis macularius (Leopard gecko) (Eukaryotes > Animals > Reptiles > Squamata)
Genes are placed on KEGG's reference pathway by orthology. The organism may not use every step.
Class: Pathway map

Microorganisms are known to be capable of degrading diverse chemical substances including man-made chemicals in the environment that are mostly aromatic compounds. This diagram illustrates combination patterns of reaction modules for biodegradation of aromatic compounds, consisting of three main types of ring dihydroxylation modules, followed by meta- or ortho-cleavage modules, together with an optional preprocessing module for converting methyl group to carboxyl group on the aromatic ring.

## Reactions
* epsilon-Caprolactone => 6-Hydroxyhexanoic acid. epsilon-Caprolactone + H2O <=> 6-Hydroxyhexanoic acid (R03751, EC 3.1.1.17). Catalysed by gluconolactonase: 129325734, 129325939.
* 6-Hydroxyhexanoic acid => Adipate semialdehyde. 6-Hydroxyhexanoic acid + NADP+ <=> Adipate semialdehyde + NADPH + H+ (R05231, EC 1.1.1.2). Catalysed by alcohol dehydrogenase (NADP+): AKR1A1 (129329999).
* 1-Hydroxymethylnaphthalene => 1-Naphthaldehyde. 1-Hydroxymethylnaphthalene + NAD+ <=> 1-Naphthaldehyde + NADH + H+ (R06917, EC 1.1.1.1). Catalysed by S-(hydroxymethyl)glutathione dehydrogenase / alcohol dehydrogenase: 129336713.
* (2-Naphthyl)methanol => 2-Naphthaldehyde. (2-Naphthyl)methanol + NAD+ <=> 2-Naphthaldehyde + NADH + H+ (R06927, EC 1.1.1.1). Catalysed by S-(hydroxymethyl)glutathione dehydrogenase / alcohol dehydrogenase: 129336713.
